Porphyrin metabolism in Homo sapiens
Subsystem of blankName (QuantitativeBiology/ai-hackathon-humangem), a genome-scale metabolic model of Homo sapiens. It holds 28 reactions and 22 genes.

reaction | equation | compartment | EC | gene rule | PMID
MAR04657 | 2-amino-3-oxoadipate + H+ -> 5-aminolevulinate + CO2 | mitochondria | 2.3.1.37 | ALAS1 or ALAS2 or CPNE7 | 7592562
5-aminolevulinate hydro-lyase (adding 5-aminolevulinate and cyclizing | 2 5-aminolevulinate -> H+ + 2 H2O + porphobilinogen | cytosol | 4.2.1.24 | ALAD | 15144063, 2394940
porphobilinogen:(4-[2-carboxyethyl]-3-[carboxymethyl]pyrrol-2-yl)methyltransferase (hydrolysing) | H2O + 4 porphobilinogen -> 4 H+ + hydroxymethylbilane + 4 NH3 | cytosol | 2.5.1.61 | HMBS | 1418238
Hydroxymethylbilane hydro-lyase(cyclizing) | hydroxymethylbilane -> H2O + uroporphyrinogen III | cytosol | 4.2.1.75 | UROS | 3138984, 6466301, 7092213
Uroporphyrinogen-III carboxy-lyase | 4 H+ + uroporphyrinogen III -> 4 CO2 + coproporphyrinogen III | cytosol | 4.1.1.37 | UROD | -
Coproporphyrinogen:oxygen oxidoreductase(decarboxylating) | coproporphyrinogen III + 2 H+ + O2 -> 2 CO2 + 2 H2O + protoporphyrinogen IX | cytosol | 1.3.3.3 | CPOX | 11248690, 16176984, 16239244
protoporphyrinogen-IX:oxygen oxidoreductase | 3 O2 + protoporphyrinogen IX -> 3 H2O2 + protoporphyrin | cytosol | 1.3.3.4 | PPOX | -
Ferrochelatase, Cytosol | Fe2+ + protoporphyrin -> 2 H+ + heme | cytosol | - | - | 21749716
MAR09717 | globin + heme -> hemoglobin | cytosol | - | - | -
MAR04763 | 3 FADH2 + 2 H+ + hemoglobin + 3 O2 -> biliverdin + CO + 3 FAD + Fe3+ + globin + 3 H2O | cytosol | 1.14.99.3 | HMOX1 or HMOX2 | -
Bilirubin:NAD+ oxidoreductase | biliverdin + H+ + NADH -> bilirubin + NAD+ | cytosol | 1.3.1.24 | BLVRB or BLVRA | -
Bilirubin:NADP+ oxidoreductase | biliverdin + H+ + NADPH -> bilirubin + NADP+ | cytosol | 1.5.1.30, 1.3.1.24 | BLVRB or BLVRA | -
MAR20091 | farnesyl-PP + H2O + heme -> PPi + Fe(II)-heme o | cytosol | 2.5.1.-, 2.5.1.141 | COX10 | -
Protoporphyrinogen Oxidase (Aerobic) | 1.5 O2 + protoporphyrinogen IX -> 3 H2O + protoporphyrin | cytosol | - | - | 21749716
MAR04770 | coproporphyrin III + 6 H+ <-> coproporphyrinogen III | cytosol | - | - | 11281297
MAR04768 | 6 H+ + uroporphyrin III <-> uroporphyrinogen III | cytosol | - | - | 11281297
MAR04769 | 6 H+ + uroporphyrin I <-> uroporphyrinogen III | cytosol | - | - | 11281297
MAR04771 | H2O + uroporphyrinogen I <-> hydroxymethylbilane | cytosol | - | - | -
protoporphyrinogen-IX:oxygen oxidoreductase | 3 O2 + protoporphyrinogen IX -> 3 H2O2 + protoporphyrin | mitochondria | 1.3.3.4 | PPOX | 14535846, 16621625, 9578577
Ferrochelatase, Mitochondrial | Fe2+ + protoporphyrin -> 2 H+ + heme | mitochondria | 4.99.1.1 | FECH | 7983009, 11175906, 11215517, 11853551, 11947230, 1624416, 182145, 2310748, 3196293, 3702737, 406931, 6425295, 7309736, 8818224, 9712849, 9808757
Cytochrome c apocytochrome-c-lyase | apocytochrome-C + heme -> cytochrome-C | mitochondria | 4.4.1.17 | HCCS | -
MAR20090 | H2O + heme + farnesyl-PP -> PPi + Fe(II)-heme o | mitochondria | 2.5.1.-, 2.5.1.141 | COX10 | -
Uroporphyrinogen I carboxy-lyase | 4 H+ + uroporphyrinogen I -> 4 CO2 + coproporphyrinogen I | cytosol | 4.1.1.37 | UROD | 17360334
MAR04773 | coproporphyrin I + 6 H+ <-> coproporphyrinogen I | cytosol | - | - | 11281297
Protoporphyrinogen Oxidase, Mitochondrial | 3 O2 + 2 protoporphyrinogen IX -> 6 H2O + 2 protoporphyrin | mitochondria | 1.3.3.4 | PPOX | 8771201
MAR20092 | H2O + farnesyl-PP + heme -> PPi + Fe(II)-heme o | nucleus | 2.5.1.-, 2.5.1.141 | COX10 | -
Fe(II):oxygen oxidoreductase | 4 Fe2+ + 4 H+ + O2 -> 4 Fe3+ + 2 H2O | extracellular | 1.16.3.1 | CP or HPS3 or FXN or FTH1 or FTMT | 16405854, 2154449, 9162052, 9722559
MAR06395 | ascorbate + 2 Fe3+ -> dehydroascorbic acid + 2 Fe2+ + 2 H+ | extracellular | 1.-.-.- | CYBRD1 | -

Genes: CP, HPS3, FXN, FTH1, FTMT, ALAS1, ALAS2, CPNE7, ALAD, HMBS, UROS, UROD, CPOX, PPOX, HCCS, HMOX1, HMOX2, BLVRB, BLVRA, CYBRD1, FECH, COX10